One subsystem of The Consensus Genome-Scale Metabolic Model of Yeast (hongzhonglu/digital_cell_course), a genome-scale metabolic model of Saccharomyces cerevisiae S288C: 29 reactions and 15 genes.

reaction | equation | compartment | EC | gene rule | PMID
acyl-CoA:sterol acyltransferase (oleoyl-CoA:episterol), ER membrane | oleoyl-CoA + episterol ⇌ CoA + episteryl oleate | endoplasmic reticulum membrane | 2.3.1.26 | ARE1 | 10672016
acyl-CoA:sterol acyltransferase (oleoyl-CoA:ergosterol), ER membrane | oleoyl-CoA + ergosterol → CoA + ergosteryl oleate | endoplasmic reticulum membrane | 2.3.1.26 | ARE1 or ARE2 | 10672016
acyl-CoA:sterol acyltransferase (oleoyl-CoA:fecosterol), ER membrane | oleoyl-CoA + fecosterol ⇌ CoA + fecosteryl oleate | endoplasmic reticulum membrane | 2.3.1.26 | ARE1 | 10672016
acyl-CoA:sterol acyltransferase (oleoyl-CoA:lanosterol), ER membrane | oleoyl-CoA + lanosterol → CoA + lanosteryl oleate | endoplasmic reticulum membrane | 2.3.1.26 | ARE1 | 10672016
acyl-CoA:sterol acyltransferase (oleoyl-CoA:zymosterol), ER membrane | oleoyl-CoA + zymosterol ⇌ CoA + zymosteryl oleate | endoplasmic reticulum membrane | 2.3.1.26 | ARE1 | 10672016
acyl-CoA:sterol acyltransferase (palmitoleoyl-CoA:episterol), ER membrane | palmitoleoyl-CoA(4-) + episterol ⇌ CoA + episteryl palmitoleate | endoplasmic reticulum membrane | 2.3.1.26 | ARE1 | 10672016
acyl-CoA:sterol acyltransferase (palmitoleoyl-CoA:ergosterol), ER membrane | palmitoleoyl-CoA(4-) + ergosterol ⇌ CoA + ergosteryl palmitoleate | endoplasmic reticulum membrane | 2.3.1.26 | ARE1 or ARE2 | 10672016
acyl-CoA:sterol acyltransferase (palmitoleoyl-CoA:fecosterol), ER membrane | palmitoleoyl-CoA(4-) + fecosterol ⇌ CoA + fecosteryl palmitoleate | endoplasmic reticulum membrane | 2.3.1.26 | ARE1 | 10672016
acyl-CoA:sterol acyltransferase (palmitoleoyl-CoA:lanosterol), ER membrane | palmitoleoyl-CoA(4-) + lanosterol ⇌ CoA + lanosteryl palmitoleate | endoplasmic reticulum membrane | 2.3.1.26 | ARE1 | 10672016
acyl-CoA:sterol acyltransferase (palmitoleoyl-CoA:zymosterol), ER membrane | palmitoleoyl-CoA(4-) + zymosterol ⇌ CoA + zymosteryl palmitoleate | endoplasmic reticulum membrane | 2.3.1.26 | ARE1 | 10672016
C-8 sterol isomerase | fecosterol → episterol | cytoplasm | 5.-.-.- | ERG2 | -
C-5 sterol desaturase | episterol + H+ + NADPH + oxygen → ergosta-5,7,24(28)-trien-3beta-ol + 2 H2O + NADP(+) | cytoplasm | 1.14.19.20 | ERG3 | -
C-3 sterol dehydrogenase | NADP(+) + zymosterol intermediate 1c → CO2 + NADPH + zymosterol intermediate 2 | cytoplasm | 1.1.1.170 | ERG26 | 22194828
C-3 sterol keto reductase (zymosterol) | H+ + NADPH + zymosterol intermediate 2 → NADP(+) + zymosterol | cytoplasm | 1.1.1.270 | ERG27 | -
cholestenol delta-isomerase, lumped reaction | oxygen + S-adenosyl-L-methionine + zymosterol → ergosta-5,7,22,24(28)-tetraen-3beta-ol + H+ + 2 H2O + S-adenosyl-L-homocysteine | cytoplasm | - | - | -
C-s24 sterol reductase | ergosta-5,7,22,24(28)-tetraen-3beta-ol + H+ + NADPH → ergosterol + NADP(+) | endoplasmic reticulum | 1.3.1.71 | ERG4 | -
lanosterol synthase | (S)-2,3-epoxysqualene → lanosterol | cytoplasm | 5.4.99.7 | ERG7 | -
cytochrome P450 lanosterol 14-alpha-demethylase (NADP) | 2 H+ + lanosterol + 3 NADPH + 3 oxygen → 4,4-dimethyl-5alpha-cholesta-8,14,24-trien-3beta-ol + formate + 4 H2O + 3 NADP(+) | cytoplasm | 1.14.13.70, 1.6.2.4 | ERG11 and NCP1 | 10622712
C-14 sterol reductase | 4,4-dimethyl-5alpha-cholesta-8,14,24-trien-3beta-ol + H+ + NADPH → 14-demethyllanosterol + NADP(+) | cytoplasm | 1.3.1.70 | ERG24 | -
C-4 sterol methyl oxidase (4,4-dimethylzymosterol) | 14-demethyllanosterol [cytoplasm] + 5 H+ [cytoplasm] + 3 oxygen [cytoplasm] + 6 Ferrocytochrome b5 [endoplasmic reticulum membrane] → 4beta-methylzymosterol-4alpha-carboxylic acid [cytoplasm] + 4 H2O [cytoplasm] + 6 Ferricytochrome b5 [endoplasmic reticulum membrane] | several | 1.14.13.72 | ERG25 | -
C-3 sterol dehydrogenase (4-methylzymosterol) | 4beta-methylzymosterol-4alpha-carboxylic acid + NAD → 3-dehydro-4-methylzymosterol + CO2 + NADH | cytoplasm | 1.1.1.170 | ERG26 | -
C-3 sterol keto reductase (4-methylzymosterol) | 3-dehydro-4-methylzymosterol + H+ + NADPH → 4alpha-methylzymosterol + NADP(+) | cytoplasm | 1.1.1.270 | ERG27 | -
C-4 methyl sterol oxidase | 4alpha-methylzymosterol + H+ + NADPH + oxygen → H2O + NADP(+) + zymosterol intermediate 1a | cytoplasm | 1.14.13.72 | ERG25 | -
C-4 methyl sterol oxidase | H+ + NADPH + oxygen + zymosterol intermediate 1a → 2 H2O + NADP(+) + zymosterol intermediate 1b | cytoplasm | 1.14.13.72 | ERG25 | -
C-4 methyl sterol oxidase | NADPH + oxygen + zymosterol intermediate 1b → H2O + NADP(+) + zymosterol intermediate 1c | cytoplasm | 1.14.13.72 | ERG25 | 22194828
squalene epoxidase (NAD) | H+ + NADH + oxygen + squalene → (S)-2,3-epoxysqualene + H2O + NAD | endoplasmic reticulum | 1.14.14.17 | ERG1 | 10622712
squalene epoxidase (NADP) | H+ + NADPH + oxygen + squalene → (S)-2,3-epoxysqualene + H2O + NADP(+) | endoplasmic reticulum | 1.14.14.17 | ERG1 | 10622712
squalene synthase | 2 farnesyl diphosphate + H+ + NADPH → 2 diphosphate + NADP(+) + squalene | cytoplasm | 2.5.1.21 | ERG9 | -
UDP-glucose:ergosterol glucosyltransferase | ergosterol + UDP-D-glucose → ergosterol 3-beta-D-glucoside + H+ + UDP | cytoplasm | 2.4.1.173 | ATG26 | 10224056

Subsystem: Steroid biosynthesis